beta-Alanine metabolism in Clostridium perfringens ATCC 13124
Subsystem of KBase model GCF_000013285.1, a genome-scale metabolic model of Clostridium perfringens ATCC 13124. It holds 3 reactions and 1 gene.
The model file names no subsystems; reactions are grouped by the subsystem or pathway that their identifiers have in BiGG, VMH, KEGG or MetaCyc, so a group may be only a fragment of its pathway.

1. L-aspartate 1-carboxy-lyase (beta-alanine-forming) (rxn00346_c0), EC 4.1.1.11, 4.1.1.15
   L-Aspartate + H+ -> CO2 + beta-Alanine  (cytosol)

2. 3-aminopropanal:NAD+ oxidoreductase (rxn00653_c0), EC 1.2.1.-, 1.2.1.19, 1.2.1.3
   NADH + 2 H+ + beta-Alanine <-> H2O + NAD + 3-Aminopropanal  (cytosol)
   Genes: CPF_RS12740

3. (R)-Pantoate:beta-alanine ligase (AMP-forming) (rxn01791_c0), EC 6.3.2.1
   ATP + beta-Alanine + Pantoate -> PPi + AMP + 2 H+ + PAN  (cytosol)